One subsystem of AGORA2 Escherichia coli MP021552 11, a genome-scale metabolic model of Escherichia coli MP021552 11, version 2.01: 9 reactions and 19 genes.

- Acetyl-CoA + L-glutamate => N-acetyl-L-glutamate(2-) + CoA + H+ in the cytosol. N-acetylglutamate synthase (EC 2.3.1.1), encoded by 1116134.3.3444_1.peg.
- N(2)-acetyl-L-ornithine + H2O <=> Acetate + Ornithine in the cytosol. Acetylornithine deacetylase, reversible (EC 3.5.1.14, 3.5.1.16), encoded by 1116134.3.1845_14.peg or 1116134.3.2407_10.peg or 1116134.3.3282_14.peg or 1116134.3.3985_8.peg.
- L-arginine + Glycine <=> guanidinoacetic acid + Ornithine in the cytosol. Glycine Amidinotransferase, Cytosolic (EC 2.1.4.1), encoded by ECMP02155211_RS06375 or ECMP02155211_RS26075 or ECMP02155211_RS15990 or ECMP02155211_RS23230.
- Carbamoyl phosphate + Ornithine <=> L-citrulline + H+ + phosphate in the cytosol. ornithine carbamoyltransferase (EC 2.1.3.3), encoded by 1116134.3.4899_21.peg.
- H+ + Ornithine => CO2 + Putrescine in the cytosol. Ornithine Decarboxylase (EC 4.1.1.17), encoded by (WP_000839748.1 or ECMP02155211_RS18475 or ECMP02155211_RS05430 or WP_001372249.1) or (ECMP02155211_RS17770 or WP_001374841.1).
- S-Adenosylmethioninamine + Putrescine => 5-Methylthioadenosine + H+ + Spermidine in the cytosol. Spermidine Synthase (EC 2.5.1.16), encoded by ECMP02155211_RS02815.
- 2-acetamido-5-oxopentanoate + NADP+ + phosphate <=> N-acetyl-L-gamma-glutamyl phosphate(3-) + H+ + NADPH in the cytosol. N-acetyl-g-glutamyl-phosphate reductase (EC 1.2.1.38), encoded by 1116134.3.4564.peg.
- L-Glutamate 5-semialdehyde => 1-Pyrroline-5-carboxylate + H2O + H+ in the cytosol. L-Glutamate 5-Semialdehyde Dehydratase (Spontaneous), no gene assigned.
- L-glutamine + Pyruvate => 2-oxoglutaramate + L-alanine in the cytosol. L-Glutamine:Pyruvate Aminotransferase (EC 2.6.1.15), encoded by WP_000069231.1.

Genes: 1116134.3.3444_1.peg, 1116134.3.1845_14.peg, 1116134.3.2407_10.peg, 1116134.3.3282_14.peg, 1116134.3.3985_8.peg, 1116134.3.4564.peg, ECMP02155211_RS06375, ECMP02155211_RS26075, ECMP02155211_RS15990, ECMP02155211_RS23230, 1116134.3.4899_21.peg, WP_000839748.1, ECMP02155211_RS18475, ECMP02155211_RS05430, WP_001372249.1, ECMP02155211_RS17770, WP_001374841.1, ECMP02155211_RS02815, WP_000069231.1

Subsystem: Urea cycle